Aminoacyl-tRNA biosynthesis - Ochrobactrum sp. EEELCW01
KEGG pathway ocl00970
Organism: Ochrobactrum sp. EEELCW01 (Prokaryotes > Bacteria > Alphaproteobacteria > Ochrobactrum)
Projected from a reference pathway through KEGG orthologs, so not all of it need apply to this organism.
Only part of this genome's gene assignments is listed here.
Class: Genetic Information Processing > Translation

## Reactions
L-Alanine => L-Alanyl-tRNA. ATP + L-Alanine + tRNA(Ala) <=> AMP + Diphosphate + L-Alanyl-tRNA (R03038, EC 6.1.1.7). Catalysed by alanyl-tRNA synthetase: alaS (GTN27_06825).
L-Asparaginyl-tRNA(Asn) => L-Aspartyl-tRNA(Asn). L-Asparaginyl-tRNA(Asn) + L-Glutamate + Orthophosphate + ADP <=> L-Aspartyl-tRNA(Asn) + L-Glutamine + ATP + H2O (R04212, EC 6.3.5.6). Catalysed by aspartyl-tRNA(Asn)/glutamyl-tRNA(Gln) amidotransferase subunit B: gatB (GTN27_05310); aspartyl-tRNA(Asn)/glutamyl-tRNA(Gln) amidotransferase subunit C: gatC (GTN27_17065).
Glutaminyl-tRNA => L-Glutamyl-tRNA(Gln). Glutaminyl-tRNA + L-Glutamate + Orthophosphate + ADP <=> L-Glutamyl-tRNA(Gln) + L-Glutamine + ATP + H2O (R03905, EC 6.3.5.7). Catalysed by aspartyl-tRNA(Asn)/glutamyl-tRNA(Gln) amidotransferase subunit B: gatB; aspartyl-tRNA(Asn)/glutamyl-tRNA(Gln) amidotransferase subunit C: gatC.
L-Isoleucine => L-Isoleucyl-tRNA(Ile). ATP + L-Isoleucine + tRNA(Ile) <=> AMP + Diphosphate + L-Isoleucyl-tRNA(Ile) (R03656, EC 6.1.1.5). Catalysed by isoleucyl-tRNA synthetase: GTN27_19580.
L-Lysine => L-Lysyl-tRNA. ATP + L-Lysine + tRNA(Lys) <=> AMP + Diphosphate + L-Lysyl-tRNA (R03658, EC 6.1.1.6). Catalysed by lysyl-tRNA synthetase, class I: GTN27_15300.
L-Phenylalanine => L-Phenylalanyl-tRNA(Phe). ATP + L-Phenylalanine + tRNA(Phe) <=> AMP + Diphosphate + L-Phenylalanyl-tRNA(Phe) (R03660, EC 6.1.1.20). Catalysed by phenylalanyl-tRNA synthetase alpha chain: pheS (GTN27_12230).
L-Serine => L-Seryl-tRNA(Ser). ATP + L-Serine + tRNA(Ser) <=> AMP + Diphosphate + L-Seryl-tRNA(Ser) (R03662, EC 6.1.1.11). Catalysed by seryl-tRNA synthetase: serS (GTN27_05235).
L-Threonine => L-Threonyl-tRNA(Thr). ATP + L-Threonine + tRNA(Thr) <=> AMP + Diphosphate + L-Threonyl-tRNA(Thr) (R03663, EC 6.1.1.3). Catalysed by threonyl-tRNA synthetase: thrS (GTN27_05920).
L-Tryptophan => L-Tryptophanyl-tRNA(Trp). ATP + L-Tryptophan + tRNA(Trp) <=> AMP + Diphosphate + L-Tryptophanyl-tRNA(Trp) (R03664, EC 6.1.1.2). Catalysed by tryptophanyl-tRNA synthetase: trpS (GTN27_00795).
L-Aspartate => L-Aspartyl-tRNA(Asp). tRNA(Asp) + L-Aspartate + ATP <=> L-Aspartyl-tRNA(Asp) + Diphosphate + AMP (R05577, EC 6.1.1.12). Catalysed by aspartyl-tRNA synthetase: aspS (GTN27_03975).
L-Serine => L-Seryl-tRNA(Sec). ATP + L-Serine + tRNA(Sec) <=> AMP + Diphosphate + L-Seryl-tRNA(Sec) (R08218, EC 6.1.1.11). Catalysed by seryl-tRNA synthetase: serS.
L-Seryl-tRNA(Sec) => L-Selenocysteinyl-tRNA(Sec). L-Seryl-tRNA(Sec) + Selenophosphoric acid <=> L-Selenocysteinyl-tRNA(Sec) + Orthophosphate (R08219, EC 2.9.1.1). Catalysed by L-seryl-tRNA(Ser) seleniumtransferase: GTN27_20440.

## Other genes on the map
GTN27_07055: tRNA-Trp [K14235]
GTN27_20420: tRNA-Sec [K14238]
